Carbon fixation pathways in prokaryotes in Oligotropha carboxidovorans (strain ATCC 49405 / DSM 1227 / OM5)
Subsystem of Path2Models BMID000000142708, a genome-scale metabolic model of Oligotropha carboxidovorans (strain ATCC 49405 / DSM 1227 / OM5). It holds 35 reactions and 79 genes.
The model assigns no subsystems; reactions are grouped by the KEGG pathway of their KEGG reaction, so a group may be only a fragment of its pathway. Arrows are two-way because the pipeline did not curate directions.

reaction | equation | compartment | EC | gene rule | PMID
Succinate:CoA ligase (ADP-forming) | ADP + phosphate + succinyl-CoA(5-) <-> CoA + succinate(2-) + ATP | intracellular | 6.2.1.4, 6.2.1.5 | OCA5_c13350 or OCA5_c13360 or OCA5_c14950 or OCA5_c14960 or OCA5_c15060 or OCA5_c15070 | -
Succinate:(acceptor) oxidoreductase | H(+) + succinate(2-) + FAD <-> H(+) + FADH2 + fumarate(2-) | intracellular | 1.3.5.1, 1.3.99.1 | OCA5_c02300 or OCA5_c02310 or OCA5_c02320 or OCA5_c02330 | -
(S)-malate hydro-lyase (fumarate-forming) | H2O + fumarate(2-) <-> (S)-malate | intracellular | 4.2.1.2 | OCA5_c25700 or OCA5_c26980 or MetaCyc_GJPZ_2570_MONOMER or MetaCyc_GJPZ_2698_MONOMER | -
(S)-malate:NAD+ oxidoreductase | H(+) + NADH(2-) + oxaloacetate <-> NAD(+) + (S)-malate | intracellular | 1.1.1.299, 1.1.1.37, 1.1.1.38 | OCA5_c33630 or MetaCyc_GJPZ_3361_MONOMER | -
succinyl-CoA:malate CoA-transferase | succinyl-CoA(5-) + (S)-malate <-> (S)-malyl-CoA + succinate(2-) | intracellular | 2.8.3.- | OCA5_c13350 or OCA5_c13360 or OCA5_c14950 or OCA5_c14960 or OCA5_c15060 or OCA5_c15070 | -
(3S)-3-carboxy-3-hydroxypropanoyl-CoA glyoxylate-lyase (acetyl-CoA-forming) | acetyl-CoA(4-) + glyoxylate <-> (S)-malyl-CoA | intracellular | 4.1.3.24 | MetaCyc_GJPZ_243_MONOMER | -
(S)-3-Hydroxybutanoyl-CoA:NAD+ oxidoreductase | H(+) + NADH(2-) + acetoacetyl-CoA(4-) <-> (S)-3-hydroxybutanoyl-CoA(4-) + NAD(+) | intracellular | 1.1.1.157, 1.1.1.211, 1.1.1.35 | OCA5_c27450 or OCA5_c31960 | -
(S)-3-Hydroxybutanoyl-CoA hydro-lyase | H2O + crotonoyl-CoA(4-) <-> (S)-3-hydroxybutanoyl-CoA(4-) | intracellular | 4.2.1.-, 4.2.1.116, 4.2.1.17, 4.2.1.55 | OCA5_c27450 or OCA5_c19600 or MetaCyc_GJPZ_1189_MONOMER or MetaCyc_GJPZ_1295_MONOMER or MetaCyc_GJPZ_1371_MONOMER or MetaCyc_GJPZ_1960_MONOMER | -
5-methyltetrahydrofolate:NAD+ oxidoreductase | H(+) + NADH(2-) + (6R)-5,10-methylenetetrahydrofolate <-> 5-methyltetrahydrofolate(2-) + NAD(+) | intracellular | 1.5.1.20 | OCA5_c06940 or MetaCyc_GJPZ_694_MONOMER | -
isocitrate hydro-lyase (cis-aconitate-forming) | H2O + cis-aconitate(3-) <-> isocitrate(3-) | intracellular | 4.2.1.3 | OCA5_c33730 | -
Isocitrate:NADP+ oxidoreductase (decarboxylating) | CO(2) + 2-oxoglutarate + NADPH <-> NADP(+) + isocitrate(3-) | intracellular | 1.1.1.42 | OCA5_c25440 | -
3-oxopropanoate:NADP+ oxidoreductase (CoA-malonylating) | H(+) + malonyl-CoA(5-) + NADPH <-> CoA + 3-oxopropanoate + NADP(+) | intracellular | 1.2.1.-, 1.2.1.18, 1.2.1.75 | OCA5_c06330 or OCA5_c11920 | -
5,10-methylenetetrahydrofolate:NADP+ oxidoreductase | (6R)-5,10-methylenetetrahydrofolate + NADP(+) <-> (6R)-5,10-methenyltetrahydrofolate + NADPH | intracellular | 1.5.1.5 | OCA5_c02150 or MetaCyc_GJPZ_215_MONOMER | -
5,10-Methenyltetrahydrofolate 5-hydrolase (decyclizing) | H2O + (6R)-5,10-methenyltetrahydrofolate <-> H(+) + 10-formyltetrahydrofolate(2-) | intracellular | 3.5.4.9, 6.3.4.3 | OCA5_c02150 or MetaCyc_GJPZ_215_MONOMER | -
Formate:tetrahydrofolate ligase (ADP-forming) | ATP + formate + (6S)-5,6,7,8-tetrahydrofolate <-> 10-formyltetrahydrofolate(2-) + ADP + phosphate | intracellular | 3.5.4.9, 6.3.4.3 | OCA5_c01900 or OCA5_c16970 or MetaCyc_GJPZ_215_MONOMER | -
formate:NADP+ oxidoreductase | formate + NADP(+) <-> CO(2) + NADPH | intracellular | 1.2.1.2, 1.2.1.43 | OCA5_c13060 or OCA5_c13070 or OCA5_c13660 or OCA5_c26850 or OCA5_c28080 or OCA5_c28090 or MetaCyc_GJPZ_2807_MONOMER | -
phosphate:oxaloacetate carboxy-lyase (adding phosphate;phosphoenolpyruvate-forming) | H(+) + oxaloacetate + phosphate <-> CO(2) + H2O + phosphoenolpyruvate | intracellular | 4.1.1.31 | OCA5_c26610 or OCA5_c05700 | -
carbon-monoxide,water:ferredoxin oxidoreductase | CO(2) + reduced ferredoxin <-> oxidized ferredoxin + H2O + carbon monoxide(1+) | intracellular | 1.2.7.4 | OCA5_pHCG300290 or OCA5_pHCG300300 | -
pyruvate:ferredoxin 2-oxidoreductase (CoA-acetylating) | H(+) + CO(2) + reduced ferredoxin + acetyl-CoA(4-) <-> CoA + oxidized ferredoxin + pyruvate | intracellular | 1.2.7.-, 1.2.7.1 | OCA5_c10070 or OCA5_c17470 or OCA5_c17480 or OCA5_c17490 or OCA5_c17520 or OCA5_c33590 | -
2-oxoglutarate:ferredoxin oxidoreductase (decarboxylating) | 2 H(+) + CO(2) + 2 reduced ferredoxin + succinyl-CoA(5-) <-> CoA + 2 oxidized ferredoxin + 2-oxoglutarate | intracellular | 1.2.7.3 | OCA5_c17520 or OCA5_c33590 or OCA5_c33610 or OCA5_c33620 | -
ATP:pyruvate,phosphate phosphotransferase | pyruvate + ATP + phosphate <-> H(+) + diphosphate(3-) + AMP + phosphoenolpyruvate | intracellular | 2.7.9.1 | OCA5_c11380 or MetaCyc_GJPZ_1138_MONOMER | -
ATP:pyruvate,water phosphotransferase | H2O + pyruvate + ATP <-> 2 H(+) + AMP + phosphoenolpyruvate + phosphate | intracellular | 2.7.9.2 | OCA5_c15030 or OCA5_c28810 | -
Acetate:CoA ligase (AMP-forming) | diphosphate(3-) + AMP + acetyl-CoA(4-) <-> CoA + acetate + ATP | intracellular | 6.2.1.1 | OCA5_c01950 or MetaCyc_GJPZ_195_MONOMER | -
ATP:acetate phosphotransferase | acetyl phosphate(2-) + ADP <-> acetate + ATP | intracellular | 2.7.2.1, 2.7.2.15 | OCA5_c30850 or MetaCyc_GJPZ_3083_MONOMER | -
Pyruvate:carbon-dioxide ligase (ADP-forming) | pyruvate + ATP + bicarbonate <-> H(+) + oxaloacetate + ADP + phosphate | intracellular | 6.4.1.1 | MetaCyc_GJPZ_2045_MONOMER | -
acetyl-CoA:oxaloacetate C-acetyltransferase [(pro-S)-carboxymethyl-forming, ADP-phosphorylating] | CoA + citrate + ATP <-> acetyl-CoA(4-) + oxaloacetate + ADP + phosphate | intracellular | 2.3.3.8, 4.1.3.6 | OCA5_c20530 or OCA5_c02430 | -
Acetyl-CoA:acetyl-CoA C-acetyltransferase | CoA + acetoacetyl-CoA(4-) <-> 2 acetyl-CoA(4-) | intracellular | 2.3.1.16, 2.3.1.9 | OCA5_c04030 or OCA5_c06900 or OCA5_c27460 or OCA5_c29670 | -
acetyl-CoA:phosphate acetyltransferase | CoA + acetyl phosphate(2-) <-> acetyl-CoA(4-) + phosphate | intracellular | 2.3.1.8 | OCA5_c13270 or OCA5_c30860 or MetaCyc_GJPZ_1327_MONOMER or MetaCyc_GJPZ_3084_MONOMER | -
Acetyl-CoA:carbon-dioxide ligase (ADP-forming) | H(+) + malonyl-CoA(5-) + ADP + phosphate <-> acetyl-CoA(4-) + ATP + bicarbonate | intracellular | 6.4.1.2 | OCA5_c00550 or OCA5_c04300 or OCA5_c20440 or OCA5_c20450 | -
(3S)-citryl-CoA oxaloacetate-lyase (acetyl-CoA-forming) | acetyl-CoA(4-) + oxaloacetate <-> (3S)-citryl-CoA(6-) | intracellular | 4.1.3.34 | MetaCyc_GJPZ_243_MONOMER | -
citrate hydro-lyase (cis-aconitate-forming) | H2O + cis-aconitate(3-) <-> citrate | intracellular | 4.2.1.3, 4.2.1.4 | OCA5_c33730 or MetaCyc_GJPZ_3371_MONOMER | -
Methylmalonyl-CoA epimerase | (R)-methylmalonyl-CoA(5-) <-> (S)-methylmalonyl-CoA(5-) | intracellular | 5.1.99.1 | OCA5_c20820 | -
3-Hydroxypropionyl-CoA hydro-lyase | H2O + acryloyl-CoA(4-) <-> 3-hydroxypropanoyl-CoA(4-) | intracellular | 4.2.1.116, 4.2.1.17 | OCA5_c27450 | -
Vinylacetyl-CoA delta3-delta2-isomerase | crotonoyl-CoA(4-) <-> vinylacetyl-CoA(4-) | intracellular | 5.3.3.3 | OCA5_c17860 | -
4-hydroxybutanoyl-CoA hydro-lyase | H2O + vinylacetyl-CoA(4-) <-> 4-hydroxybutyryl-CoA(4-) | intracellular | 4.2.1.120 | OCA5_c17860 | -

Genes: OCA5_c01950, MetaCyc_GJPZ_195_MONOMER, OCA5_c13350, OCA5_c13360, OCA5_c14950, OCA5_c14960, OCA5_c15060, OCA5_c15070, OCA5_c25700, OCA5_c26980, MetaCyc_GJPZ_2570_MONOMER, MetaCyc_GJPZ_2698_MONOMER, OCA5_c33730, MetaCyc_GJPZ_3371_MONOMER, OCA5_c33630, MetaCyc_GJPZ_3361_MONOMER, OCA5_c27450, OCA5_c31960, OCA5_c19600, MetaCyc_GJPZ_1189_MONOMER, MetaCyc_GJPZ_1295_MONOMER, MetaCyc_GJPZ_1371_MONOMER, MetaCyc_GJPZ_1960_MONOMER, OCA5_c04030, OCA5_c06900, OCA5_c27460, OCA5_c29670, OCA5_c20820, OCA5_c13270, OCA5_c30860, MetaCyc_GJPZ_1327_MONOMER, MetaCyc_GJPZ_3084_MONOMER, OCA5_c30850, MetaCyc_GJPZ_3083_MONOMER, OCA5_c25440, OCA5_c26610, OCA5_c05700, OCA5_c11380, MetaCyc_GJPZ_1138_MONOMER, OCA5_c00550, OCA5_c04300, OCA5_c20440, OCA5_c20450, OCA5_c06330, OCA5_c11920, OCA5_c17860, OCA5_c02300, OCA5_c02310, OCA5_c02320, OCA5_c02330, OCA5_c06940, MetaCyc_GJPZ_694_MONOMER, OCA5_c02150, MetaCyc_GJPZ_215_MONOMER, OCA5_pHCG300290, OCA5_pHCG300300, OCA5_c01900, OCA5_c16970, OCA5_c10070, OCA5_c17470, OCA5_c17480, OCA5_c17490, OCA5_c17520, OCA5_c33590, OCA5_c20530, OCA5_c02430, OCA5_c15030, OCA5_c28810, OCA5_c33610, OCA5_c33620, OCA5_c13060, OCA5_c13070, OCA5_c13660, OCA5_c26850, OCA5_c28080, OCA5_c28090, MetaCyc_GJPZ_2807_MONOMER, MetaCyc_GJPZ_243_MONOMER, MetaCyc_GJPZ_2045_MONOMER